NP_bin_48_pep (JianfengLiu1/Biohydrogen_GEMs_iMeta): Central Metabolism
Organism: an organism or community that the file does not name
3 reactions and 1 gene.
The model file names no subsystems; reactions are grouped by the subsystem or pathway that their identifiers have in BiGG, VMH, KEGG or MetaCyc, so a group may be only a fragment of its pathway.

1. Pyruvate,phosphate dikinase., EC 2.7.9.1
   ATP + Phosphate + Pyruvate → AMP + H+ + Phosphoenolpyruvate + Diphosphate  (cytosol)
   Genes: NP_bin_48_GM000982

2. 2-ketoglutarate ferredoxin oxidoreductase
   2-Oxoglutarate + Coenzyme A + Ferredoxin (oxidized form 4:2) ⇌ CO2 + Ferredoxin (reduced form 4:2) + H+ + Succinyl-CoA  (cytosol)

3. Fumarate reductase / succinate dehydrogenase (irreversible) (periplasmic, membrane potential dissipating)
   2 H+ [periplasm] + Menaquinone 8 [cytosol] + Succinate [cytosol] ⇌ Fumarate [cytosol] + 2 H+ [cytosol] + Menaquinol 8 [cytosol]